ethanol degradation II in an organism or community that the file does not name
Subsystem of GCA_002959915.1 (dienerlab/2026_strain_course), a genome-scale metabolic model of an organism or community that the file does not name. It holds 44 reactions and 3 genes.

1. 2,5-dioxopentanoate:NADP+ 5-oxidoreductase, EC 1.2.1.3
   H2O + NADP + 2,5-Dioxopentanoate ⇌ 2 H+ + NADPH + 2-Oxoglutarate  (cytosol)
   Genes: PPDE01000006_1_64
   KEGG R00264; MetaNetX MNXR106443

2. Ethanol:NAD+ oxidoreductase, EC 1.1.1.1
   NAD + Ethanol ⇌ H+ + NADH + Acetaldehyde  (cytosol)
   Genes: PPDE01000009_1_109
   KEGG R00754; MetaNetX MNXR95725

3. Acetaldehyde:NAD+ oxidoreductase, EC 1.2.1.3
   H2O + NAD + Acetaldehyde → 2 H+ + NADH + Acetate  (cytosol)
   Genes: PPDE01000006_1_64
   KEGG R00710; MetaNetX MNXR95749

4. Acetate:CoA ligase (AMP-forming), EC 6.2.1.1
   ATP + CoA + Acetate → PPi + H+ + AMP + Acetyl-CoA  (cytosol)
   KEGG R00235; MetaNetX MNXR95413

5. ATP:acetate adenylyltransferase, EC 6.2.1.1
   ATP + Acetate → PPi + Acetyl adenylate  (cytosol)
   KEGG R00316; MetaNetX MNXR105307

6. acetyl adenylate:CoA acetyltransferase, EC 6.2.1.1
   CoA + Acetyl adenylate → H+ + AMP + Acetyl-CoA  (cytosol)
   KEGG R00236; MetaNetX MNXR105304

7. 3-aminopropanal:NAD+ oxidoreductase, EC 1.2.1.3
   2 H+ + NADH + beta-Alanine ⇌ H2O + NAD + 3-Aminopropanal  (cytosol)
   Genes: PPDE01000006_1_64
   KEGG R00904; MetaNetX MNXR95748

8. Glycerol:NAD+ oxidoreductase, EC 1.1.1.21
   NAD + Glycerol ⇌ H+ + NADH + D-Glyceraldehyde  (cytosol)
   Genes: PPDE01000003_1_46 or PPDE01000009_1_109
   KEGG R01036; MetaNetX MNXR95709

9. D-Glyceraldehyde:NAD+ oxidoreductase, EC 1.2.1.3
   H2O + NAD + D-Glyceraldehyde → 2 H+ + NADH + Glycerate  (cytosol)
   Genes: PPDE01000006_1_64
   KEGG R01752; MetaNetX MNXR100310

10. 4-Aminobutyraldehyde:NAD+ oxidoreductase, EC 1.2.1.3
   H2O + NADP + 4-Aminobutanal → 2 H+ + NADPH + GABA  (cytosol)
   Genes: PPDE01000006_1_64
   KEGG R01986; MetaNetX MNXR94991

11. Retinol:NAD+ oxidoreductase, EC 1.1.1.1
   NAD + Retinol ⇌ H+ + NADH + Retinal  (cytosol)
   Genes: PPDE01000009_1_109
   KEGG R02124; MetaNetX MNXR103439

12. (R)-Mevalonate:NAD+ oxidoreductase, EC 1.1.1.1
   NADH + Mevaldate → NAD + Mevalonic acid  (cytosol)
   Genes: PPDE01000009_1_109
   KEGG R02246; MetaNetX MNXR107403

13. Propane-1,3-diol:NAD+ 1-oxidoreductase, EC 1.1.1.1
   H+ + NADH + Propanal ⇌ NAD + Optal  (cytosol)
   Genes: PPDE01000009_1_109
   KEGG R02377; MetaNetX MNXR95727

14. 4-aminobutanal:NAD+ 1-oxidoreductase, EC 1.2.1.3
   H2O + NAD + 4-Aminobutanal → 2 H+ + NADH + GABA  (cytosol)
   Genes: PPDE01000006_1_64
   KEGG R02549; MetaNetX MNXR95191

15. Phenylethylalcohol:NAD+ oxidoreductase, EC 1.1.1.1
   NAD + 2-phenylethanol ⇌ H+ + NADH + alpha-Tolualdehyde  (cytosol)
   Genes: PPDE01000009_1_109
   KEGG R02611; MetaNetX MNXR95722

16. Indole-3-acetaldehyde:NAD+ oxidoreductase, EC 1.2.1.3
   H2O + NAD + Indoleacetaldehyde ⇌ 2 H+ + NADH + Indoleacetate  (cytosol)
   Genes: PPDE01000006_1_64
   KEGG R02678; MetaNetX MNXR95744

17. 2-Propyn-1-al:NAD+ oxidoreductase, EC 1.2.1.3
   H2O + NAD + 2-Propyn-1-al ⇌ 2 H+ + NADH + Propynoate  (cytosol)
   Genes: PPDE01000006_1_64
   KEGG R02940; MetaNetX MNXR107839

18. D-Glucuronolactone:NAD+ oxidoreductase, EC 1.2.1.3
   2 H2O + NAD + Glucurone → 3 H+ + NADH + D-Glucarate  (cytosol)
   Genes: PPDE01000006_1_64
   KEGG R02957; MetaNetX MNXR95753

19. 4-Trimethylammoniobutanal:NAD+ 1-oxidoreductase, EC 1.2.1.3
   H2O + NAD + 4-Trimethylammoniobutanal ⇌ 2 H+ + NADH + gamma-butyrobetaine  (cytosol)
   Genes: PPDE01000006_1_64
   KEGG R03283; MetaNetX MNXR108074

20. 3,4-Dihydroxyphenylacetaldehyde:NAD+ oxidoreductase, EC 1.2.1.3
   H2O + NAD + Protocatechuatealdehyde ⇌ 2 H+ + NADH + Homoprotocatechuate  (cytosol)
   Genes: PPDE01000006_1_64
   KEGG R03300; MetaNetX MNXR94831

21. (S)-Methylmalonate semialdehyde:NAD+ oxidoreductase, EC 1.2.1.3
   H2O + NAD + 3-Oxo-2-methylpropanoate ⇌ 2 H+ + NADH + Methylmalonate  (cytosol)
   Genes: PPDE01000006_1_64

22. Imidazole acetaldehyde:NAD+ oxidoreductase, EC 1.2.1.3
   H2O + NAD + Imidazole acetaldehyde ⇌ 2 H+ + NADH + 4-Imidazoleacetate  (cytosol)
   Genes: PPDE01000006_1_64
   KEGG R04065; MetaNetX MNXR95745

23. 4-Hydroxyphenylethanol:NAD+ oxidoreductase, EC 1.1.1.1
   NAD + Tyrosol ⇌ H+ + NADH + 4-Hydroxyphenylacetaldehyde  (cytosol)
   Genes: PPDE01000009_1_109
   KEGG R04304; MetaNetX MNXR108795

24. rxn03282, EC 1.1.1.1
   NAD + 5beta-Cholestane-3alpha,7alpha,26-triol ⇌ H+ + NADH + 3alpha,7alpha-Dihydroxy-5beta-cholestan-26-al  (cytosol)
   Genes: PPDE01000009_1_109
   KEGG R04805; MetaNetX MNXR109129

25. 3alpha,7alpha-Dihydroxy-5beta-cholestan-26-al:NAD+ oxidoreductase, EC 1.2.1.3
   H2O + NAD + 3alpha,7alpha-Dihydroxy-5beta-cholestan-26-al ⇌ 2 H+ + NADH + 3alpha,7alpha-Dihydroxy-5beta-cholestanate  (cytosol)
   Genes: PPDE01000006_1_64
   KEGG R04506; MetaNetX MNXR108934

26. 3,4-Dihydroxyphenylethyleneglycol:NAD+ oxidoreductase, EC 1.1.1.1
   NAD + 3,4-Dihydroxyphenylethyleneglycol ⇌ H+ + NADH + 3,4-Dihydroxymandelaldehyde  (cytosol)
   Genes: PPDE01000009_1_109
   KEGG R04880; MetaNetX MNXR94833

27. 3,4-Dihydroxymandelaldehyde:NAD+ oxidoreductase, EC 1.2.1.3
   H2O + NAD + 3,4-Dihydroxymandelaldehyde ⇌ 2 H+ + NADH + Dihydroxymandelic acid  (cytosol)
   Genes: PPDE01000006_1_64
   KEGG R04882; MetaNetX MNXR109188

28. 3-Methoxy-4-hydroxyphenylglycolaldehyde:NAD+ oxidoreductase, EC 1.2.1.3
   H2O + NAD + 3-Methoxy-4-hydroxyphenylglycolaldehyde ⇌ 2 H+ + NADH + Vanillylmandelic acid  (cytosol)
   Genes: PPDE01000006_1_64
   KEGG R04891; MetaNetX MNXR109196

29. 5-Hydroxyindoleacetaldehyde:NAD+ oxidoreductase, EC 1.2.1.3
   H2O + NAD + 5-Hydroxyindoleacetaldehyde ⇌ 2 H+ + NADH + 5-Hydroxyindoleacetate  (cytosol)
   Genes: PPDE01000006_1_64
   KEGG R04903; MetaNetX MNXR109205

30. N4-Acetylaminobutanal:NAD+ oxidoreductase, EC 1.2.1.3
   H2O + NAD + N4-Acetylaminobutanal ⇌ 2 H+ + NADH + 4-Acetamidobutanoate  (cytosol)
   Genes: PPDE01000006_1_64
   KEGG R05050; MetaNetX MNXR101805

31. Chloroacetaldehyde:NAD+ oxidoreductase, EC 1.2.1.3
   H2O + NAD + 2-Chloroethanal ⇌ 2 H+ + NADH + Chloroacetic acid  (cytosol)
   Genes: PPDE01000006_1_64
   KEGG R05286; MetaNetX MNXR109457

32. 3-Methylbutanol:NAD(P) oxidoreductase, EC 1.1.1.1
   NAD + Isoamyl alcohol ⇌ H+ + NADH + 3-Methylbutanal  (cytosol)
   Genes: PPDE01000009_1_109
   MetaNetX MNXR95720

33. Aldehyde:NAD+ oxidoreductase, EC 1.2.1.3
   H2O + NAD + Perillaldehyde ⇌ 2 H+ + NADH + Perillic acid  (cytosol)
   Genes: PPDE01000006_1_64
   KEGG R06366; MetaNetX MNXR110183

34. 1-hydroxymethylnaphthalene:NAD+ oxidoreductase, EC 1.1.1.1
   NAD + 1-Naphthalenemethanol ⇌ H+ + NADH + 1-Naphthaldehyde  (cytosol)
   Genes: PPDE01000009_1_109
   KEGG R06917; MetaNetX MNXR110642

35. (2-naphthyl)methanol:NAD+ oxidoreductase, EC 1.1.1.1
   NAD + (2-Naphthyl)methanol ⇌ H+ + NADH + 2-Naphthaldehyde  (cytosol)
   Genes: PPDE01000009_1_109
   KEGG R06927; MetaNetX MNXR110652

36. Trichloroethanol:NAD+ oxidoreductase, EC 1.1.1.1
   H+ + NADH + Chloral hydrate → H2O + NAD + Trichloroethanol  (cytosol)
   Genes: PPDE01000009_1_109
   KEGG R07105; MetaNetX MNXR110813

37. 1-octanal dehydrogenase (NAD+), EC 1.2.1.3
   H2O + NAD + octanal ⇌ 2 H+ + NADH + octanoate  (cytosol)
   Genes: PPDE01000006_1_64
   MetaNetX MNXR95760

38. fatty aldehyde dehydrogenase, EC 1.2.1.3
   H2O + NAD + 1-Octanal ⇌ 2 H+ + NADH + octanoate  (cytosol)
   Genes: PPDE01000006_1_64

39. alcophosphamide:NAD+ oxidoreductase, EC 1.1.1.1
   H+ + NADH + Aldophosphamide ⇌ NAD + Alcophosphamide  (cytosol)
   Genes: PPDE01000009_1_109
   KEGG R08281; MetaNetX MNXR111836

40. 2-phenyl-1,3-propanediol monocarbamate:NAD+ oxidoreductase, EC 1.1.1.1
   NAD + 2-Phenyl-1,3-propanediol monocarbamate ⇌ H+ + NADH + 3-Carbamoyl-2-phenylpropionaldehyde  (cytosol)
   Genes: PPDE01000009_1_109
   KEGG R08306; MetaNetX MNXR111858

41. 4-hydroxy-5-phenyltetrahydro-1,3-oxazin-2-one:NAD+ oxidoreductase, EC 1.1.1.1
   NAD + 4-Hydroxy-5-phenyltetrahydro-1,3-oxazin-2-one ⇌ H+ + NADH + 5-Phenyl-1,3-oxazinane-2,4-dione  (cytosol)
   Genes: PPDE01000009_1_109
   KEGG R08310; MetaNetX MNXR111862

42. trans-3-Chloro-2-propene-1-ol:NAD+ oxidoreductase, EC 1.1.1.1
   NAD + trans-3-Chloro-2-propene-1-ol ⇌ H+ + NADH + 3-Chloroallyl aldehyde  (cytosol)
   Genes: PPDE01000009_1_109
   KEGG R05233; MetaNetX MNXR109409

43. cis-3-Chloro-2-propene-1-ol:NAD+ oxidoreductase, EC 1.1.1.1
   NAD + cis-3-Chloro-2-propene-1-ol ⇌ H+ + NADH + cis-3-Chloroallyl aldehyde  (cytosol)
   Genes: PPDE01000009_1_109
   KEGG R05234; MetaNetX MNXR109410

44. 3-Butyn-1-al:NAD+ oxidoreductase, EC 1.2.1.3
   H2O + NAD + 3-Butyn-1-al ⇌ 2 H+ + NADH + 3-Butynoate  (cytosol)
   Genes: PPDE01000006_1_64

Genes: PPDE01000006_1_64, PPDE01000009_1_109, PPDE01000003_1_46